2-Oxocarboxylic acid metabolism - Aegilops tauschii (wheat D)
KEGG pathway ats01210
Organism: Aegilops tauschii (wheat D) (Eukaryotes > Plants > Monocots > Grass family)
Derived from the reference map by orthology, which does not show that the pathway is active here.
Class: Pathway map

2-Oxocarboxylic acids, also called 2-oxo acids and alpha-keto acids, are the most elementary set of metabolites that includes pyruvate (2-oxopropanoate), 2-oxobutanoate, oxaloacetate (2-oxosuccinate) and 2-oxoglutarate. This diagram illustrates the architecture of chain extension and modification reaction modules for 2-oxocarboxylic acids. The chain extension module RM001 is a tricarboxylic pathway where acetyl-CoA derived carbon is used to extend the chain length by one. The chain modification modules RM002 (including RM032) and RM033, together with a reductive amination step (RC00006 or RC00036), generate basic and branched-chain amino acids, respectively. The modification module RM030 is used in the biosynthesis of glucosinolates, a class of plant secondary metabolites, for conversion to oxime followed by addition of thio-glucose moiety. Furthermore, the chain extension from 2-oxoadipate to 2-oxosuberate is followed by coenzyme B biosynthesis in methonogenic archaea.

## Valine/isoleucine biosynthesis, pyruvate => valine / 2-oxobutanoate => isoleucine (module M00019, complete in this genome)
1. Pyruvate => (S)-2-Acetolactate. (S)-2-Acetolactate + CO2 <=> 2 Pyruvate (R00226, EC 2.2.1.6). Catalysed by acetolactate synthase I/II/III large subunit: 109754464; acetolactate synthase I/III small subunit: 109738890, 109742996, 109762006.
2. (S)-2-Acetolactate <=> 3-Hydroxy-3-methyl-2-oxobutanoic acid (R05071, EC 1.1.1.86). Catalysed by ketol-acid reductoisomerase: 109759788.
3. 3-Hydroxy-3-methyl-2-oxobutanoic acid => (R)-2,3-Dihydroxy-3-methylbutanoate. (R)-2,3-Dihydroxy-3-methylbutanoate + NADP+ <=> 3-Hydroxy-3-methyl-2-oxobutanoic acid + NADPH + H+ (R04440, EC 1.1.1.86). Catalysed by ketol-acid reductoisomerase: 109759788.
* Alternative to steps 2-3: (S)-2-Acetolactate => (R)-2,3-Dihydroxy-3-methylbutanoate. (R)-2,3-Dihydroxy-3-methylbutanoate + NADP+ <=> (S)-2-Acetolactate + NADPH + H+ (R04439, EC 1.1.1.86). Catalysed by ketol-acid reductoisomerase: 109759788.
4. (R)-2,3-Dihydroxy-3-methylbutanoate => 3-Methyl-2-oxobutanoic acid. (R)-2,3-Dihydroxy-3-methylbutanoate <=> 3-Methyl-2-oxobutanoic acid + H2O (R04441, EC 4.2.1.9). Catalysed by dihydroxy-acid dehydratase: 109753915.
5. 3-Methyl-2-oxobutanoic acid <=> L-Valine. L-Valine + 2-Oxoglutarate <=> 3-Methyl-2-oxobutanoic acid + L-Glutamate (R01214, EC 2.6.1.42). Catalysed by branched-chain amino acid aminotransferase: 109744476, 109759447, 109762640, 109763560, 109766513.
6. New starting compound: 2-Oxobutanoate => (S)-2-Aceto-2-hydroxybutanoate. Pyruvate + 2-Oxobutanoate <=> (S)-2-Aceto-2-hydroxybutanoate + CO2 (R08648, EC 2.2.1.6). Catalysed by acetolactate synthase I/II/III large subunit: 109754464; acetolactate synthase I/III small subunit: 109738890, 109742996, 109762006.
7. (S)-2-Aceto-2-hydroxybutanoate <=> (R)-3-Hydroxy-3-methyl-2-oxopentanoate (R05069, EC 1.1.1.86). Catalysed by ketol-acid reductoisomerase: 109759788.
8. (R)-3-Hydroxy-3-methyl-2-oxopentanoate => (R)-2,3-Dihydroxy-3-methylpentanoate. (R)-2,3-Dihydroxy-3-methylpentanoate + NADP+ <=> (R)-3-Hydroxy-3-methyl-2-oxopentanoate + NADPH + H+ (R05068, EC 1.1.1.86). Catalysed by ketol-acid reductoisomerase: 109759788.
9. (R)-2,3-Dihydroxy-3-methylpentanoate => (S)-3-Methyl-2-oxopentanoic acid. (R)-2,3-Dihydroxy-3-methylpentanoate <=> (S)-3-Methyl-2-oxopentanoic acid + H2O (R05070, EC 4.2.1.9). Catalysed by dihydroxy-acid dehydratase: 109753915.
10. (S)-3-Methyl-2-oxopentanoic acid <=> L-Isoleucine. L-Isoleucine + 2-Oxoglutarate <=> (S)-3-Methyl-2-oxopentanoic acid + L-Glutamate (R02199, EC 2.6.1.42). Catalysed by branched-chain amino acid aminotransferase: 109744476, 109759447, 109762640, 109763560, 109766513.

## Citrate cycle, first carbon oxidation, oxaloacetate => 2-oxoglutarate (module M00010, complete in this genome)
1. Oxaloacetate + Acetyl-CoA => Citrate. Citrate + CoA <=> Acetyl-CoA + H2O + Oxaloacetate (R00351, EC 2.3.3.1). Catalysed by citrate synthase: 109742699, 109773224.
2. Citrate => Isocitrate. Citrate <=> cis-Aconitate + H2O (R01325, EC 4.2.1.3). Catalysed by aconitate hydratase: 109735417, 109738732, 109761903, 109764785. Then: Isocitrate <=> cis-Aconitate + H2O (R01900, EC 4.2.1.3). Catalysed by aconitate hydratase: 109735417, 109738732, 109761903, 109764785. Alternatively: Citrate <=> Isocitrate (R01324, EC 4.2.1.3). Catalysed by aconitate hydratase: 109735417, 109738732, 109761903, 109764785.
3. Isocitrate => 2-Oxoglutarate. Isocitrate + NADP+ <=> Oxalosuccinate + NADPH + H+ (R01899, EC 1.1.1.42). Catalysed by isocitrate dehydrogenase: 109741022, 109784248, 109786419. Then: Oxalosuccinate <=> 2-Oxoglutarate + CO2 (R00268, EC 1.1.1.42). Catalysed by isocitrate dehydrogenase: 109741022, 109784248, 109786419. Alternatively: Isocitrate + NADP+ <=> 2-Oxoglutarate + CO2 + NADPH + H+ (R00267, EC 1.1.1.42). Catalysed by isocitrate dehydrogenase: 109741022, 109784248, 109786419. Alternatively: Isocitrate + NAD+ <=> 2-Oxoglutarate + CO2 + NADH + H+ (R00709, EC 1.1.1.41). Catalysed by isocitrate dehydrogenase (NAD+): 109758292, 109772564, 109773327, 109784280.

## Ornithine biosynthesis, glutamate => ornithine (module M00028, complete in this genome)
1. L-Glutamate => N-Acetyl-L-glutamate. Acetyl-CoA + L-Glutamate <=> CoA + N-Acetyl-L-glutamate (R00259, EC 2.3.1.1). Catalysed by glutamate N-acetyltransferase / amino-acid N-acetyltransferase: 109766082; amino-acid N-acetyltransferase: 109761920, 109778102.
2. N-Acetyl-L-glutamate => N-Acetyl-L-glutamate 5-phosphate. ATP + N-Acetyl-L-glutamate <=> ADP + N-Acetyl-L-glutamate 5-phosphate (R02649, EC 2.7.2.8). Catalysed by acetylglutamate kinase: 109750037, 109762529.
3. N-Acetyl-L-glutamate 5-phosphate => N-Acetyl-L-glutamate 5-semialdehyde. N-Acetyl-L-glutamate 5-semialdehyde + Orthophosphate + NADP+ <=> N-Acetyl-L-glutamate 5-phosphate + NADPH + H+ (R03443, EC 1.2.1.38). Catalysed by N-acetyl-gamma-glutamyl-phosphate reductase: 109774441.
4. N-Acetyl-L-glutamate 5-semialdehyde => N-Acetylornithine. N-Acetylornithine + 2-Oxoglutarate <=> N-Acetyl-L-glutamate 5-semialdehyde + L-Glutamate (R02283, EC 2.6.1.11). Catalysed by acetylornithine aminotransferase: 109780064.
5. N-Acetylornithine => L-Ornithine. N-Acetylornithine + H2O <=> Acetate + L-Ornithine (R00669, EC 3.5.1.14, 3.5.1.16). Catalysed by acetylornithine deacetylase: 109737524; aminoacylase: 109742087, 109779347. Alternatively: N-Acetylornithine + L-Glutamate <=> L-Ornithine + N-Acetyl-L-glutamate (R02282, EC 2.3.1.35). Catalysed by glutamate N-acetyltransferase / amino-acid N-acetyltransferase: 109766082.

## Leucine biosynthesis, 2-oxoisovalerate => 2-oxoisocaproate (module M00432, complete in this genome)
1. 3-Methyl-2-oxobutanoic acid + Acetyl-CoA => alpha-Isopropylmalate. alpha-Isopropylmalate + CoA <=> Acetyl-CoA + 3-Methyl-2-oxobutanoic acid + H2O (R01213, EC 2.3.3.13). Catalysed by 2-isopropylmalate synthase: 109751481, 109758886.
2. alpha-Isopropylmalate => (2R,3S)-3-Isopropylmalate. alpha-Isopropylmalate <=> 2-Isopropylmaleate + H2O (R03968, EC 4.2.1.33). Catalysed by 3-isopropylmalate/(R)-2-methylmalate dehydratase large subunit: 109778624; 3-isopropylmalate/(R)-2-methylmalate dehydratase small subunit: 109740629. Then: (2R,3S)-3-Isopropylmalate <=> 2-Isopropylmaleate + H2O (R04001, EC 4.2.1.33). Catalysed by 3-isopropylmalate/(R)-2-methylmalate dehydratase large subunit: 109778624; 3-isopropylmalate/(R)-2-methylmalate dehydratase small subunit: 109740629.
3. (2R,3S)-3-Isopropylmalate => 4-Methyl-2-oxopentanoate. (2R,3S)-3-Isopropylmalate + NAD+ <=> (2S)-2-Isopropyl-3-oxosuccinate + NADH + H+ (R04426, EC 1.1.1.85). Catalysed by 3-isopropylmalate dehydrogenase: 109765911. Then: 4-Methyl-2-oxopentanoate + CO2 <=> (2S)-2-Isopropyl-3-oxosuccinate (R01652). Non-enzymatic.

## Isoleucine biosynthesis, pyruvate => 2-oxobutanoate (module M00535, partly present)
1. Pyruvate => (R)-2-Methylmalate. Reaction R07399. No gene is listed for this step.
2. (R)-2-Methylmalate => 2-Methylmaleate. (R)-2-Methylmalate <=> 2-Methylmaleate + H2O (R03896, EC 4.2.1.35). Catalysed by 3-isopropylmalate/(R)-2-methylmalate dehydratase large subunit: 109778624; 3-isopropylmalate/(R)-2-methylmalate dehydratase small subunit: 109740629.
3. 2-Methylmaleate => D-erythro-3-Methylmalate. 2-Methylmaleate + H2O <=> D-erythro-3-Methylmalate (R03898, EC 4.2.1.35). Catalysed by 3-isopropylmalate/(R)-2-methylmalate dehydratase large subunit: 109778624; 3-isopropylmalate/(R)-2-methylmalate dehydratase small subunit: 109740629.
4. D-erythro-3-Methylmalate => 2-Oxobutanoate. 2-Oxobutanoate + CO2 + NADH + H+ <=> D-erythro-3-Methylmalate + NAD+ (R00994, EC 1.1.1.85). Catalysed by 3-isopropylmalate dehydrogenase: 109765911.

## Further reactions
* L-Aspartate => 4-Phospho-L-aspartate. ATP + L-Aspartate <=> ADP + 4-Phospho-L-aspartate (R00480, EC 2.7.2.4). Catalysed by aspartate kinase: 109735601, 109754076, 109754083, 109762191, 109776602, 109784525.
* 4-Phospho-L-aspartate => L-Aspartate 4-semialdehyde. L-Aspartate 4-semialdehyde + Orthophosphate + NADP+ <=> 4-Phospho-L-aspartate + NADPH + H+ (R02291, EC 1.2.1.11). Catalysed by aspartate-semialdehyde dehydrogenase: 109743487.
* 2-Oxoglutarate <=> L-Glutamate. L-Alanine + 2-Oxoglutarate <=> Pyruvate + L-Glutamate (R00258, EC 2.6.1.2). Catalysed by alanine transaminase: 109733068, 109749219, 109758758, 109784962; glutamate--glyoxylate aminotransferase: 109734653.
* Links 2-Oxoglutarate + L-Phenylalanine and L-Glutamate + Phenylpyruvate. L-Phenylalanine + 2-Oxoglutarate <=> Phenylpyruvate + L-Glutamate (R00694, EC 2.6.1.1). Catalysed by aspartate aminotransferase, chloroplastic: 109779498; aspartate aminotransferase, cytoplasmic: 109753696; aspartate aminotransferase, mitochondrial: 109732187, 109756119.
* Links 2-Oxoglutarate + L-Tyrosine and L-Glutamate + 3-(4-Hydroxyphenyl)pyruvate. L-Tyrosine + 2-Oxoglutarate <=> 3-(4-Hydroxyphenyl)pyruvate + L-Glutamate (R00734, EC 2.6.1.1). Catalysed by aspartate aminotransferase, chloroplastic: 109779498; aspartate aminotransferase, cytoplasmic: 109753696; aspartate aminotransferase, mitochondrial: 109732187, 109756119.
* 2-Oxoglutarate => Succinyl-CoA. 2-Oxoglutarate + CoA + NAD+ <=> Succinyl-CoA + CO2 + NADH + H+ (R08549, EC 1.2.1.105). Catalysed by 2-oxoglutarate dehydrogenase E1 component: 109731841, 109743671; dihydrolipoyl dehydrogenase: 109767106, 109767658, 109770946; 2-oxoglutarate dehydrogenase E2 component (dihydrolipoamide succinyltransferase): 109744323, 109778526.
* 2-Oxoadipate => Glutaryl-CoA. 2-Oxoadipate + CoA + NAD+ <=> Glutaryl-CoA + CO2 + NADH + H+ (R01933, EC 1.2.1.-). Catalysed by dihydrolipoyl dehydrogenase: 109767106, 109767658, 109770946; 2-oxoglutarate dehydrogenase E2 component (dihydrolipoamide succinyltransferase): 109744323, 109778526.
* Pyruvate => Acetyl-CoA. Pyruvate + CoA + NAD+ <=> Acetyl-CoA + CO2 + NADH + H+ (R00209, EC 1.2.1.104). Catalysed by pyruvate dehydrogenase E1 component subunit alpha: 109733828, 109773255, 109773352; pyruvate dehydrogenase E1 component subunit beta: 109736067, 109774306, 109781787, 109785355; dihydrolipoyl dehydrogenase: 109767106, 109767658, 109770946; pyruvate dehydrogenase E2 component (dihydrolipoyllysine-residue acetyltransferase): 109737392, 109750610, 109752264, 109766151, 109772031, 109784254.
* 3-Methyl-2-oxobutanoic acid => 2-Methylpropanoyl-CoA. 3-Methyl-2-oxobutanoic acid + CoA + NAD+ <=> 2-Methylpropanoyl-CoA + CO2 + NADH + H+ (R01210, EC 1.2.1.25). Catalysed by 2-oxoisovalerate dehydrogenase E1 component subunit alpha: 109734458, 123493466; 2-oxoisovalerate dehydrogenase E1 component subunit beta: 109764102; dihydrolipoyl dehydrogenase: 109767106, 109767658, 109770946; 2-oxoisovalerate dehydrogenase E2 component (dihydrolipoyl transacylase): 109772738.
* 2-Oxobutanoate <=> (S)-2-Aminobutanoate. (S)-2-Aminobutanoate + 2-Oxoglutarate <=> 2-Oxobutanoate + L-Glutamate (R10991, EC 2.6.1.42). Catalysed by branched-chain amino acid aminotransferase: 109744476, 109759447, 109762640, 109763560, 109766513.
* 2-Oxobutanoate <=> (S)-2-Aminobutanoate. L-Alanine + 2-Oxobutanoate <=> Pyruvate + (S)-2-Aminobutanoate (R10992, EC 2.6.1.44). Catalysed by alanine-glyoxylate transaminase / (R)-3-amino-2-methylpropionate-pyruvate transaminase: 109754438, 109772808, 109784440.
* (S)-3-Methyl-2-oxopentanoic acid => (S)-2-Methylbutanoyl-CoA. (S)-3-Methyl-2-oxopentanoic acid + CoA + NAD+ <=> (S)-2-Methylbutanoyl-CoA + CO2 + NADH + H+ (R03171, EC 1.2.1.25). Catalysed by 2-oxoisovalerate dehydrogenase E1 component subunit alpha: 109734458, 123493466; 2-oxoisovalerate dehydrogenase E1 component subunit beta: 109764102; dihydrolipoyl dehydrogenase: 109767106, 109767658, 109770946; 2-oxoisovalerate dehydrogenase E2 component (dihydrolipoyl transacylase): 109772738.
* Oxaloacetate <=> L-Aspartate. L-Aspartate + 2-Oxoglutarate <=> Oxaloacetate + L-Glutamate (R00355, EC 2.6.1.1). Catalysed by aspartate aminotransferase, chloroplastic: 109779498; aspartate aminotransferase, cytoplasmic: 109753696; aspartate aminotransferase, mitochondrial: 109732187, 109756119.
* alpha-Isopropylmalate => (2R,3S)-3-Isopropylmalate. (2R,3S)-3-Isopropylmalate <=> alpha-Isopropylmalate (R10170, EC 4.2.1.33). Catalysed by 3-isopropylmalate/(R)-2-methylmalate dehydratase large subunit: 109778624; 3-isopropylmalate/(R)-2-methylmalate dehydratase small subunit: 109740629.
* (2R,3S)-3-Isopropylmalate => 4-Methyl-2-oxopentanoate. (2R,3S)-3-Isopropylmalate + NAD+ <=> 4-Methyl-2-oxopentanoate + CO2 + NADH + H+ (R10052, EC 1.1.1.85). Catalysed by 3-isopropylmalate dehydrogenase: 109765911.
* 4-Methyl-2-oxopentanoate <=> L-Leucine. L-Leucine + 2-Oxoglutarate <=> 4-Methyl-2-oxopentanoate + L-Glutamate (R01090, EC 2.6.1.42). Catalysed by branched-chain amino acid aminotransferase: 109744476, 109759447, 109762640, 109763560, 109766513.
* 4-Methyl-2-oxopentanoate => 3-Methylbutanoyl-CoA. 4-Methyl-2-oxopentanoate + CoA + NAD+ <=> 3-Methylbutanoyl-CoA + CO2 + NADH + H+ (R01651, EC 1.2.1.25). Catalysed by 2-oxoisovalerate dehydrogenase E1 component subunit alpha: 109734458, 123493466; 2-oxoisovalerate dehydrogenase E1 component subunit beta: 109764102; dihydrolipoyl dehydrogenase: 109767106, 109767658, 109770946; 2-oxoisovalerate dehydrogenase E2 component (dihydrolipoyl transacylase): 109772738.
* L-Alanine <=> Pyruvate. L-Alanine + Glyoxylate <=> Pyruvate + Glycine (R00369, EC 2.6.1.44). Catalysed by alanine-glyoxylate transaminase / (R)-3-amino-2-methylpropionate-pyruvate transaminase: 109754438, 109772808, 109784440; alanine-glyoxylate transaminase / serine-glyoxylate transaminase / serine-pyruvate transaminase: 109747472; glutamate--glyoxylate aminotransferase: 109734653.
* 2-(2'-Methylthio)ethylmalic acid <=> 3-(2'-Methylthio)ethylmalic acid (R08620, EC 4.2.1.170). Catalysed by 3-isopropylmalate/(R)-2-methylmalate dehydratase large subunit: 109778624.
* Links 2-Oxo-5-methylthiopentanoic acid and Homomethionine. 2-Oxo-5-methylthiopentanoic acid + L-Amino acid <=> Homomethionine + 2-Oxo acid (R08622, EC 2.6.1.-). Catalysed by branched-chain amino acid aminotransferase: 109744476, 109759447, 109762640, 109763560, 109766513.
* 2-(3'-Methylthio)propylmalic acid <=> 3-(3'-Methylthio)propylmalic acid (R08624, EC 4.2.1.170). Catalysed by 3-isopropylmalate/(R)-2-methylmalate dehydratase large subunit: 109778624.
* Links 2-Oxo-6-methylthiohexanoic acid and Dihomomethionine. 2-Oxo-6-methylthiohexanoic acid + L-Amino acid <=> Dihomomethionine + 2-Oxo acid (R08626, EC 2.6.1.-). Catalysed by branched-chain amino acid aminotransferase: 109744476, 109759447, 109762640, 109763560, 109766513.
* 2-(4'-Methylthio)butylmalic acid <=> 3-(4'-Methylthio)butylmalic acid (R08628, EC 4.2.1.170). Catalysed by 3-isopropylmalate/(R)-2-methylmalate dehydratase large subunit: 109778624.
* 2-(5'-Methylthio)pentylmalic acid <=> 3-(5'-Methylthio)pentylmalic acid (R08634, EC 4.2.1.170). Catalysed by 3-isopropylmalate/(R)-2-methylmalate dehydratase large subunit: 109778624.
* 2-(6'-Methylthio)hexylmalic acid <=> 3-(6'-Methylthio)hexylmalic acid (R08641, EC 4.2.1.170). Catalysed by 3-isopropylmalate/(R)-2-methylmalate dehydratase large subunit: 109778624.
* 2-(7'-Methylthio)heptylmalic acid <=> 3-(7'-Methylthio)heptylmalic acid (R08645, EC 4.2.1.170). Catalysed by 3-isopropylmalate/(R)-2-methylmalate dehydratase large subunit: 109778624.
* L-Tyrosine => (E)-4-Hydroxyphenylacetaldoxime. L-Tyrosine + 2 Oxygen + 2 [Reduced NADPH---hemoprotein reductase] <=> (E)-4-Hydroxyphenylacetaldehyde oxime + 2 [Oxidized NADPH---hemoprotein reductase] + 3 H2O + CO2 (R10671, EC 1.14.14.36). Catalysed by tyrosine N-monooxygenase: 109735617, 109735773, 109747263, 109761069, 109761668, 109761669, 109761674, 109762566, 109763923, 109773788, 109784188, 109784348.

## Modules complete in this genome
* Valine/isoleucine biosynthesis, pyruvate => valine / 2-oxobutanoate => isoleucine (M00019)
* Ornithine biosynthesis, glutamate => ornithine (M00028)
* Citrate cycle, first carbon oxidation, oxaloacetate => 2-oxoglutarate (M00010)
* Citrate cycle, second carbon oxidation, 2-oxoglutarate => oxaloacetate (M00011)
* Leucine biosynthesis, 2-oxoisovalerate => 2-oxoisocaproate (M00432)
* Pyruvate oxidation, pyruvate => acetyl-CoA (M00307)

## Related pathways
* Citrate cycle (TCA cycle); Arginine biosynthesis; Alanine, aspartate and glutamate metabolism; Glycine, serine and threonine metabolism; Cysteine and methionine metabolism; Valine, leucine and isoleucine biosynthesis; Lysine biosynthesis; Lysine degradation; Pyruvate metabolism; Propanoate metabolism; Glucosinolate biosynthesis
